# Nucleotide metabolism - Aeromonas hydrophila J-1
KEGG pathway ahj01232
Organism: Aeromonas hydrophila J-1 (Prokaryotes > Bacteria > other Gammaproteobacteria > Aeromonas)
Genes are placed on KEGG's reference pathway by orthology. The organism may not use every step.
Class: Pathway map

[Deoxyribonucleotide biosynthesis, ADP/GDP/CDP/UDP => dATP/dGTP/dCTP/dUTP (module M00053, complete in this genome)]
Step 1: ADP => dADP. dADP + Thioredoxin disulfide + H2O <=> Thioredoxin + ADP (R02017, EC 1.17.4.1). Catalysed by ribonucleoside-diphosphate reductase alpha chain: V469_11790, V469_18675; ribonucleoside-diphosphate reductase beta chain: V469_11795.
Step 2: dADP <=> dATP. ATP + dADP <=> ADP + dATP (R01137, EC 2.7.4.6). Catalysed by nucleoside-diphosphate kinase: V469_13550.
Step 3: New starting compound: GDP => dGDP. dGDP + Thioredoxin disulfide + H2O <=> GDP + Thioredoxin (R02019, EC 1.17.4.1). Catalysed by ribonucleoside-diphosphate reductase alpha chain: V469_11790, V469_18675; ribonucleoside-diphosphate reductase beta chain: V469_11795.
Step 4: dGDP <=> dGTP. ATP + dGDP <=> ADP + dGTP (R01857, EC 2.7.4.6). Catalysed by nucleoside-diphosphate kinase: V469_13550.
Step 5: New starting compound: CDP => dCDP. dCDP + Thioredoxin disulfide + H2O <=> Thioredoxin + CDP (R02024, EC 1.17.4.1). Catalysed by ribonucleoside-diphosphate reductase alpha chain: V469_11790, V469_18675; ribonucleoside-diphosphate reductase beta chain: V469_11795.
Step 6: dCDP <=> dCTP. ATP + dCDP <=> ADP + dCTP (R02326, EC 2.7.4.6). Catalysed by nucleoside-diphosphate kinase: V469_13550.
Step 7: New starting compound: UDP <=> dUDP. dUDP + Thioredoxin disulfide + H2O <=> Thioredoxin + UDP (R02018, EC 1.17.4.1). Catalysed by ribonucleoside-diphosphate reductase alpha chain: V469_11790, V469_18675; ribonucleoside-diphosphate reductase beta chain: V469_11795.
Step 8: dUDP <=> dUTP. ATP + dUDP <=> ADP + dUTP (R02331, EC 2.7.4.6). Catalysed by nucleoside-diphosphate kinase: V469_13550.

[Pyrimidine deoxyribonucleotide biosynthesis, UDP => dTTP (module M00938, complete in this genome)]
Step 1: UDP <=> dUDP. Reaction R02018 (V469_11790, V469_18675, V469_11795), as in step 7 of module M00053.
Step 2: dUDP <=> dUTP. Reaction R02331 (V469_13550), as in step 8 of module M00053.
Step 3: dUTP => dUMP. dUTP + H2O <=> dUMP + Diphosphate (R02100, EC 3.6.1.23). Catalysed by dUTP diphosphatase: V469_22425.
Step 4: dUMP => dTMP. dUMP + 5,10-Methylenetetrahydrofolate <=> Dihydrofolate + dTMP (R02101, EC 2.1.1.45). Catalysed by thymidylate synthase: V469_19705.
Step 5: dTMP => dTDP. ATP + dTMP <=> ADP + dTDP (R02094, EC 2.7.4.9). Catalysed by dTMP kinase: V469_11400.
Step 6: dTDP <=> dTTP. ATP + dTDP <=> ADP + dTTP (R02093, EC 2.7.4.6). Catalysed by nucleoside-diphosphate kinase: V469_13550.

[Guanine ribonucleotide biosynthesis, IMP => GDP,GTP (module M00050, complete in this genome)]
Step 1: IMP => Xanthosine 5'-phosphate. IMP + NAD+ + H2O <=> Xanthosine 5'-phosphate + NADH + H+ (R01130, EC 1.1.1.205). Catalysed by IMP dehydrogenase: V469_09645.
Step 2: Xanthosine 5'-phosphate => GMP. ATP + Xanthosine 5'-phosphate + Ammonia <=> AMP + Diphosphate + GMP (R01230, EC 6.3.5.2). Catalysed by GMP synthase (glutamine-hydrolysing): guaA (V469_09650). Alternatively: ATP + Xanthosine 5'-phosphate + L-Glutamine + H2O <=> AMP + Diphosphate + GMP + L-Glutamate (R01231, EC 6.3.5.2). Catalysed by GMP synthase (glutamine-hydrolysing): guaA.
Step 3: GMP <=> GDP. ATP + GMP <=> ADP + GDP (R00332, EC 2.7.4.8). Catalysed by guanylate kinase: V469_00205.
Step 4: GDP <=> GTP. ATP + GDP <=> ADP + GTP (R00330, EC 2.7.4.6). Catalysed by nucleoside-diphosphate kinase: V469_13550.

[Pyrimidine ribonucleotide biosynthesis, UMP => UDP/UTP,CDP/CTP (module M00052, complete in this genome)]
Step 1: UMP <=> UDP. ATP + UMP <=> ADP + UDP (R00158, EC 2.7.4.22). Catalysed by uridylate kinase: V469_16870.
Step 2: UDP <=> UTP. ATP + UDP <=> ADP + UTP (R00156, EC 2.7.4.6). Catalysed by nucleoside-diphosphate kinase: V469_13550.
Step 3: UTP => CTP. ATP + UTP + Ammonia <=> ADP + Orthophosphate + CTP (R00571, EC 6.3.4.2). Catalysed by CTP synthase: pyrG (V469_18950). Alternatively: ATP + UTP + L-Glutamine + H2O <=> ADP + Orthophosphate + CTP + L-Glutamate (R00573, EC 6.3.4.2). Catalysed by CTP synthase: pyrG.
Step 4: CTP <=> CDP. ATP + CDP <=> ADP + CTP (R00570, EC 2.7.4.6). Catalysed by nucleoside-diphosphate kinase: V469_13550.

[Adenine ribonucleotide degradation, AMP => Urate (module M00958, complete in this genome)]
Step 1: AMP => IMP. Reaction R00181. No gene is listed for this step.
Step 2: IMP => Inosine. IMP + H2O <=> Inosine + Orthophosphate (R01126, EC 3.1.3.5, 3.1.3.-). Catalysed by 5'-nucleotidase: V469_05680, V469_12745; 5'-nucleotidase: V469_08525; 5'/3'-nucleotidase: V469_18920; 5'-nucleotidase / UDP-sugar diphosphatase: V469_17750; GMP/IMP 5'-nucleotidase: V469_20190.
Step 3: From the substrate of step 1: AMP => Adenosine. AMP + H2O <=> Adenosine + Orthophosphate (R00183, EC 3.1.3.5). Catalysed by 5'-nucleotidase: V469_05680, V469_12745; 5'-nucleotidase: V469_08525; 5'/3'-nucleotidase: V469_18920; 5'-nucleotidase / UDP-sugar diphosphatase: V469_17750.
Step 4: Adenosine => Inosine. Adenosine + H2O <=> Inosine + Ammonia (R01560, EC 3.5.4.4). Catalysed by adenosine deaminase: V469_21865; purine-nucleoside/S-methyl-5'-thioadenosine phosphorylase / adenosine deaminase: V469_01085.
Step 5: Inosine <=> Hypoxanthine. Inosine + Orthophosphate <=> Hypoxanthine + alpha-D-Ribose 1-phosphate (R01863, EC 2.4.2.1). Catalysed by purine-nucleoside phosphorylase: V469_18000; purine-nucleoside phosphorylase: deoD (V469_03090), deoD (V469_06470); purine-nucleoside/S-methyl-5'-thioadenosine phosphorylase / adenosine deaminase: V469_01085; purine/pyrimidine-nucleoside phosphorylase: V469_10325.
Step 6: Hypoxanthine => Xanthine. Hypoxanthine + NAD+ + H2O <=> Xanthine + NADH + H+ (R01768, EC 1.17.1.4). Catalysed by xanthine dehydrogenase molybdenum-binding subunit: V469_10545; xanthine dehydrogenase FAD-binding subunit: V469_10550; xanthine dehydrogenase iron-sulfur-binding subunit: V469_10555.
Step 7: Xanthine => Urate. Xanthine + NAD+ + H2O <=> Urate + NADH + H+ (R02103, EC 1.17.1.4). Catalysed by xanthine dehydrogenase molybdenum-binding subunit: V469_10545; xanthine dehydrogenase FAD-binding subunit: V469_10550; xanthine dehydrogenase iron-sulfur-binding subunit: V469_10555.

[Adenine ribonucleotide biosynthesis, IMP => ADP,ATP (module M00049, complete in this genome)]
Step 1: IMP => N6-(1,2-Dicarboxyethyl)-AMP. GTP + IMP + L-Aspartate <=> GDP + Orthophosphate + N6-(1,2-Dicarboxyethyl)-AMP (R01135, EC 6.3.4.4). Catalysed by adenylosuccinate synthase: V469_05915.
Step 2: N6-(1,2-Dicarboxyethyl)-AMP => AMP. N6-(1,2-Dicarboxyethyl)-AMP <=> Fumarate + AMP (R01083, EC 4.3.2.2). Catalysed by adenylosuccinate lyase: V469_15625.
Step 3: AMP <=> ADP. ATP + AMP <=> 2 ADP (R00127, EC 2.7.4.3). Catalysed by adenylate kinase: V469_09435.
Step 4: ADP <=> ATP. ATP + NDP <=> ADP + Nucleoside triphosphate (R00331, EC 2.7.4.6). Catalysed by nucleoside-diphosphate kinase: V469_13550.

[Guanine ribonucleotide degradation, GMP => Urate (module M00959, complete in this genome)]
Step 1: GMP => Guanosine. GMP + H2O <=> Guanosine + Orthophosphate (R01227, EC 3.1.3.5, 3.1.3.-). Catalysed by 5'-nucleotidase: V469_05680, V469_12745; 5'-nucleotidase: V469_08525; 5'/3'-nucleotidase: V469_18920; 5'-nucleotidase / UDP-sugar diphosphatase: V469_17750; GMP/IMP 5'-nucleotidase: V469_20190.
Step 2: Guanosine <=> Guanine. Guanosine + Orthophosphate <=> Guanine + alpha-D-Ribose 1-phosphate (R02147, EC 2.4.2.1). Catalysed by purine-nucleoside phosphorylase: V469_18000; purine-nucleoside phosphorylase: deoD; purine-nucleoside/S-methyl-5'-thioadenosine phosphorylase / adenosine deaminase: V469_01085; purine/pyrimidine-nucleoside phosphorylase: V469_10325.
Step 3: Guanine => Xanthine. Guanine + H2O <=> Xanthine + Ammonia (R01676, EC 3.5.4.3). Catalysed by guanine deaminase: V469_10535, V469_14265.
Step 4: Xanthine => Urate. Reaction R02103 (V469_10545, V469_10550, V469_10555), as in step 7 of module M00958.

[Further reactions]
AMP => Adenine. AMP + H2O <=> Adenine + D-Ribose 5-phosphate (R00182, EC 3.2.2.4). Catalysed by pyrimidine/purine-5'-nucleotide nucleosidase: V469_16980.
Adenine <=> AMP. AMP + Diphosphate <=> Adenine + 5-Phospho-alpha-D-ribose 1-diphosphate (R00190, EC 2.4.2.7). Catalysed by adenine phosphoribosyltransferase: V469_10825.
Adenine => Hypoxanthine. Adenine + H2O <=> Hypoxanthine + Ammonia (R01244, EC 3.5.4.2). Catalysed by adenine deaminase: V469_08530.
Hypoxanthine => IMP. IMP + Diphosphate <=> Hypoxanthine + 5-Phospho-alpha-D-ribose 1-diphosphate (R01132, EC 2.4.2.8). Catalysed by hypoxanthine phosphoribosyltransferase: V469_03760.
GMP => IMP. IMP + Ammonia + NADP+ <=> GMP + NADPH + H+ (R01134, EC 1.7.1.7). Catalysed by GMP reductase: V469_05330.
dGTP => Deoxyguanosine. dGTP + H2O <=> Deoxyguanosine + Triphosphate (R01856, EC 3.1.5.1). Catalysed by dGTPase: V469_18505.
dGMP => Deoxyguanosine. dGMP + H2O <=> Deoxyguanosine + Orthophosphate (R01968, EC 3.1.3.5, 3.1.3.89). Catalysed by 5'-nucleotidase: V469_05680, V469_12745; 5'-nucleotidase: V469_08525; 5'/3'-nucleotidase: V469_18920; 5'-deoxynucleotidase: V469_09790; 5'-nucleotidase / UDP-sugar diphosphatase: V469_17750.
Deoxyguanosine <=> Guanine. Deoxyguanosine + Orthophosphate <=> Guanine + 2-Deoxy-D-ribose 1-phosphate (R01969, EC 2.4.2.1). Catalysed by purine-nucleoside phosphorylase: V469_18000; purine-nucleoside phosphorylase: deoD.
Guanine => GMP. GMP + Diphosphate <=> Guanine + 5-Phospho-alpha-D-ribose 1-diphosphate (R01229, EC 2.4.2.22, 2.4.2.8). Catalysed by hypoxanthine phosphoribosyltransferase: V469_03760; xanthine phosphoribosyltransferase: V469_04335.
dGMP <=> dGDP. ATP + dGMP <=> ADP + dGDP (R02090, EC 2.7.4.8). Catalysed by guanylate kinase: V469_00205.
CMP => Cytosine. CMP + H2O <=> Cytosine + D-Ribose 5-phosphate (R00510, EC 3.2.2.10). Catalysed by pyrimidine/purine-5'-nucleotide nucleosidase: V469_16980.
Cytosine => Uracil. Cytosine + H2O <=> Uracil + Ammonia (R00974, EC 3.5.4.1). Catalysed by cytosine/creatinine deaminase: V469_22830.
Uracil => UMP. UMP + Diphosphate <=> Uracil + 5-Phospho-alpha-D-ribose 1-diphosphate (R00966, EC 2.4.2.9). Catalysed by uracil phosphoribosyltransferase: upp (V469_07390).
UMP => Uridine. UMP + H2O <=> Uridine + Orthophosphate (R00963, EC 3.1.3.5, 3.1.3.-). Catalysed by 5'-nucleotidase: V469_05680, V469_12745; 5'-nucleotidase: V469_08525; 5'/3'-nucleotidase: V469_18920; pyrimidine 5'-nucleotidase: V469_12050; 5'-nucleotidase / UDP-sugar diphosphatase: V469_17750.
Uridine => UMP. ATP + Uridine <=> ADP + UMP (R00964, EC 2.7.1.48). Catalysed by uridine kinase: V469_11300.
UMP => Uracil. UMP + H2O <=> Uracil + D-Ribose 5-phosphate (R12955, EC 3.2.2.10). Catalysed by pyrimidine/purine-5'-nucleotide nucleosidase: V469_16980.
Uridine => UMP. GTP + Uridine <=> GDP + UMP (R00968, EC 2.7.1.48). Catalysed by uridine kinase: V469_11300.
Uridine => Uracil. Uridine + H2O <=> Uracil + D-Ribose (R01080, EC 3.2.2.3, 3.2.2.8). Catalysed by pyrimidine-specific ribonucleoside hydrolase: rihA (V469_15105).
Uridine <=> Uracil. Uridine + Orthophosphate <=> Uracil + alpha-D-Ribose 1-phosphate (R01876, EC 2.4.2.2, 2.4.2.3). Catalysed by uridine phosphorylase: V469_05615, V469_15115; purine/pyrimidine-nucleoside phosphorylase: V469_10325.
CMP => Cytidine. CMP + H2O <=> Cytidine + Orthophosphate (R00511, EC 3.1.3.5, 3.1.3.-). Catalysed by 5'-nucleotidase: V469_05680, V469_12745; 5'-nucleotidase: V469_08525; 5'/3'-nucleotidase: V469_18920; pyrimidine 5'-nucleotidase: V469_12050; 5'-nucleotidase / UDP-sugar diphosphatase: V469_17750.
Cytidine => CMP. ATP + Cytidine <=> ADP + CMP (R00513, EC 2.7.1.48). Catalysed by uridine kinase: V469_11300.
CMP <=> CDP. ATP + CMP <=> ADP + CDP (R00512, EC 2.7.4.25). Catalysed by CMP/dCMP kinase: V469_13295.
Cytidine => CMP. GTP + Cytidine <=> GDP + CMP (R00517, EC 2.7.1.48). Catalysed by uridine kinase: V469_11300.
Cytidine => Uridine. Cytidine + H2O <=> Uridine + Ammonia (R01878, EC 3.5.4.5). Catalysed by cytidine deaminase: V469_12850.
Cytidine => Cytosine. Cytidine + H2O <=> Cytosine + D-Ribose (R02137, EC 3.2.2.8). Catalysed by pyrimidine-specific ribonucleoside hydrolase: rihA.
Cytidine <=> Cytosine. Cytidine + Orthophosphate <=> Cytosine + alpha-D-Ribose 1-phosphate (R02296, EC 2.4.2.2). Catalysed by purine/pyrimidine-nucleoside phosphorylase: V469_10325.
dUMP => dUDP. ATP + dUMP <=> ADP + dUDP (R02098, EC 2.7.4.9). Catalysed by dTMP kinase: V469_11400.
dUMP => Deoxyuridine. dUMP + H2O <=> Deoxyuridine + Orthophosphate (R02102, EC 3.1.3.5, 3.1.3.89, 3.1.3.-). Catalysed by 5'-nucleotidase: V469_05680, V469_12745; 5'-nucleotidase: V469_08525; 5'/3'-nucleotidase: V469_18920; 5'-deoxynucleotidase: V469_09790; pyrimidine 5'-nucleotidase: V469_12050; 5'-nucleotidase / UDP-sugar diphosphatase: V469_17750.
Deoxyuridine => dUMP. ATP + Deoxyuridine <=> ADP + dUMP (R02099, EC 2.7.1.21). Catalysed by thymidine kinase: V469_13225.
dCMP => Deoxycytidine. dCMP + H2O <=> Deoxycytidine + Orthophosphate (R01664, EC 3.1.3.5, 3.1.3.89, 3.1.3.-). Catalysed by 5'-nucleotidase: V469_05680, V469_12745; 5'-nucleotidase: V469_08525; 5'/3'-nucleotidase: V469_18920; 5'-deoxynucleotidase: V469_09790; pyrimidine 5'-nucleotidase: V469_12050; 5'-nucleotidase / UDP-sugar diphosphatase: V469_17750.
dCMP <=> dCDP. ATP + dCMP <=> ADP + dCDP (R01665, EC 2.7.4.25). Catalysed by CMP/dCMP kinase: V469_13295.
Deoxycytidine => Deoxyuridine. Deoxycytidine + H2O <=> Deoxyuridine + Ammonia (R02485, EC 3.5.4.5). Catalysed by cytidine deaminase: V469_12850.
dCTP => dUTP. dCTP + H2O <=> dUTP + Ammonia (R02325, EC 3.5.4.13). Catalysed by dCTP deaminase: V469_11305.
dTMP => Thymidine. dTMP + H2O <=> Thymidine + Orthophosphate (R01569, EC 3.1.3.5, 3.1.3.89, 3.1.3.-). Catalysed by 5'-nucleotidase: V469_05680, V469_12745; 5'-nucleotidase: V469_08525; 5'/3'-nucleotidase: V469_18920; 5'-deoxynucleotidase: V469_09790; pyrimidine 5'-nucleotidase: V469_12050; 5'-nucleotidase / UDP-sugar diphosphatase: V469_17750.
Thymidine => dTMP. ATP + Thymidine <=> ADP + dTMP (R01567, EC 2.7.1.21). Catalysed by thymidine kinase: V469_13225.
dTMP => Thymine. dTMP + H2O <=> Thymine + 2-Deoxy-D-ribose 1-phosphate (R12956, EC 3.2.2.10). Catalysed by pyrimidine/purine-5'-nucleotide nucleosidase: V469_16980.
Thymidine <=> Thymine. Thymidine + Orthophosphate <=> Thymine + 2-Deoxy-D-ribose 1-phosphate (R01570, EC 2.4.2.2, 2.4.2.4). Catalysed by thymidine phosphorylase: V469_03080; purine/pyrimidine-nucleoside phosphorylase: V469_10325.
dTTP => dTMP. dTTP + H2O <=> dTMP + Diphosphate (R11323, EC 3.6.1.9, 3.6.1.-). Catalysed by nucleoside triphosphate diphosphatase: mazG (V469_18955); nucleoside triphosphate pyrophosphatase: V469_21185.
Inosine <=> IMP. ATP + Inosine <=> ADP + IMP (R01131, EC 2.7.1.73). Catalysed by inosine kinase: V469_09450.
Adenosine <=> Adenine. Adenosine + Orthophosphate <=> Adenine + alpha-D-Ribose 1-phosphate (R01561, EC 2.4.2.1). Catalysed by purine-nucleoside phosphorylase: V469_18000; purine-nucleoside phosphorylase: deoD; purine-nucleoside/S-methyl-5'-thioadenosine phosphorylase / adenosine deaminase: V469_01085; purine/pyrimidine-nucleoside phosphorylase: V469_10325.
Xanthine => Xanthosine 5'-phosphate. Xanthosine 5'-phosphate + Diphosphate <=> Xanthine + 5-Phospho-alpha-D-ribose 1-diphosphate (R02142, EC 2.4.2.22, 2.4.2.8). Catalysed by hypoxanthine phosphoribosyltransferase: V469_03760; xanthine phosphoribosyltransferase: V469_04335.
Xanthosine 5'-phosphate => Xanthosine. Xanthosine 5'-phosphate + H2O <=> Xanthosine + Orthophosphate (R02719, EC 3.1.3.5). Catalysed by 5'-nucleotidase: V469_05680, V469_12745; 5'-nucleotidase: V469_08525; 5'/3'-nucleotidase: V469_18920; 5'-nucleotidase / UDP-sugar diphosphatase: V469_17750.
Xanthosine <=> Xanthine. Xanthosine + Orthophosphate <=> Xanthine + alpha-D-Ribose 1-phosphate (R02297, EC 2.4.2.1). Catalysed by purine-nucleoside phosphorylase: V469_18000; purine-nucleoside phosphorylase: deoD; purine/pyrimidine-nucleoside phosphorylase: V469_10325.
ATP => AMP. ATP + H2O <=> AMP + Diphosphate (R00087, EC 3.6.1.9). Catalysed by nucleoside triphosphate diphosphatase: mazG.
ATP => dATP. ATP + Formate <=> dATP + CO2 + H2O (R11634, EC 1.1.98.6). Catalysed by ribonucleoside-triphosphate reductase (formate): V469_16605.
GTP => GMP. GTP + H2O <=> GMP + Diphosphate (R00426, EC 3.6.1.9). Catalysed by nucleoside triphosphate diphosphatase: mazG.
GTP => dGTP. GTP + Formate <=> dGTP + CO2 + H2O (R11633, EC 1.1.98.6). Catalysed by ribonucleoside-triphosphate reductase (formate): V469_16605.
UTP => UMP. UTP + H2O <=> UMP + Diphosphate (R00662, EC 3.6.1.9, 3.6.1.-). Catalysed by nucleoside triphosphate diphosphatase: mazG; nucleoside triphosphate pyrophosphatase: V469_21185; UTP pyrophosphatase: V469_12755.
UTP => dUTP. UTP + Formate <=> dUTP + CO2 + H2O (R11635, EC 1.1.98.6). Catalysed by ribonucleoside-triphosphate reductase (formate): V469_16605.
CTP => CMP. CTP + H2O <=> CMP + Diphosphate (R00515, EC 3.6.1.9, 3.6.1.-). Catalysed by nucleoside triphosphate diphosphatase: mazG; nucleoside triphosphate pyrophosphatase: V469_21185.
CTP => dCTP. CTP + Formate <=> dCTP + CO2 + H2O (R11636, EC 1.1.98.6). Catalysed by ribonucleoside-triphosphate reductase (formate): V469_16605.
Guanosine <=> GMP. ATP + Guanosine <=> ADP + GMP (R01228, EC 2.7.1.73). Catalysed by inosine kinase: V469_09450.
XTP => Xanthosine 5'-phosphate. XTP + H2O <=> Xanthosine 5'-phosphate + Diphosphate (R02720, EC 3.6.1.66). Catalysed by XTP/dITP diphosphohydrolase: V469_18815.
dIDP <=> dITP. ATP + dIDP <=> ADP + dITP (R03530, EC 2.7.4.6). Catalysed by nucleoside-diphosphate kinase: V469_13550.
dITP => 2'-Deoxyinosine 5'-phosphate. dITP + H2O <=> 2'-Deoxyinosine 5'-phosphate + Diphosphate (R03531, EC 3.6.1.66). Catalysed by XTP/dITP diphosphohydrolase: V469_18815.
2'-Deoxyinosine 5'-phosphate => Deoxyinosine. 2'-Deoxyinosine 5'-phosphate + H2O <=> Deoxyinosine + Orthophosphate (R12958, EC 3.1.3.5, 3.1.3.89). Catalysed by 5'-nucleotidase: V469_05680, V469_12745; 5'-nucleotidase: V469_08525; 5'/3'-nucleotidase: V469_18920; 5'-deoxynucleotidase: V469_09790; 5'-nucleotidase / UDP-sugar diphosphatase: V469_17750.
Deoxyinosine <=> Hypoxanthine. Deoxyinosine + Orthophosphate <=> Hypoxanthine + 2-Deoxy-D-ribose 1-phosphate (R02748, EC 2.4.2.1). Catalysed by purine-nucleoside phosphorylase: V469_18000; purine-nucleoside phosphorylase: deoD.
IDP <=> ITP. ATP + IDP <=> ADP + ITP (R00722, EC 2.7.4.6). Catalysed by nucleoside-diphosphate kinase: V469_13550.
dAMP <=> dADP. ATP + dAMP <=> ADP + dADP (R01547, EC 2.7.4.3). Catalysed by adenylate kinase: V469_09435.
dAMP => Deoxyadenosine. dAMP + H2O <=> Deoxyadenosine + Orthophosphate (R02088, EC 3.1.3.5, 3.1.3.89). Catalysed by 5'-nucleotidase: V469_05680, V469_12745; 5'-nucleotidase: V469_08525; 5'/3'-nucleotidase: V469_18920; 5'-deoxynucleotidase: V469_09790; 5'-nucleotidase / UDP-sugar diphosphatase: V469_17750.
Deoxyadenosine => Deoxyinosine. Deoxyadenosine + H2O <=> Deoxyinosine + Ammonia (R02556, EC 3.5.4.4). Catalysed by adenosine deaminase: V469_21865.
Deoxyadenosine <=> Adenine. Deoxyadenosine + Orthophosphate <=> Adenine + 2-Deoxy-D-ribose 1-phosphate (R02557, EC 2.4.2.1). Catalysed by purine-nucleoside phosphorylase: V469_18000; purine-nucleoside phosphorylase: deoD.

[Modules complete in this genome]
Adenine ribonucleotide biosynthesis, IMP => ADP,ATP (M00049)
Guanine ribonucleotide biosynthesis, IMP => GDP,GTP (M00050)
Pyrimidine ribonucleotide biosynthesis, UMP => UDP/UTP,CDP/CTP (M00052)
Deoxyribonucleotide biosynthesis, ADP/GDP/CDP/UDP => dATP/dGTP/dCTP/dUTP (M00053)
Pyrimidine deoxyribonucleotide biosynthesis, UDP => dTTP (M00938)
Guanine ribonucleotide degradation, GMP => Urate (M00959)
Adenine ribonucleotide degradation, AMP => Urate (M00958)
